NL_bin_38_pep (JianfengLiu1/Biohydrogen_GEMs_iMeta): Glycine and Serine Metabolism
Organism: an organism or community that the file does not name
9 reactions and 12 genes.
The model file names no subsystems; reactions are grouped by the subsystem or pathway that their identifiers have in BiGG, VMH, KEGG or MetaCyc, so a group may be only a fragment of its pathway.

- ATP + (R)-Glycerate → D-Glycerate 2-phosphate + ADP + H+ in the cytosol. Glycerate kinase (EC 2.7.1.165, 2.7.1.31), encoded by NL_bin_38_GM001378. Rhea 27377, 27378; KEGG R08572; MetaNetX MNXR100329.
- 3-Phospho-D-glycerate + NAD+ → 3-Phosphohydroxypyruvate + H+ + NADH in the cytosol. Phosphoglycerate dehydrogenase (EC 1.1.1.95), encoded by NL_bin_38_GM000102 or NL_bin_38_GM000900. Rhea 12641, 12642; KEGG R01513; MetaNetX MNXR102527.
- 3-Phosphohydroxypyruvate + L-Glutamate → 2-Oxoglutarate + O-Phospho-L-serine in the cytosol. Phosphoserine transaminase (EC 2.6.1.52), encoded by NL_bin_38_GM000101. Rhea 14329, 14330; KEGG R04173; MetaNetX MNXR103225.
- H2O + O-Phospho-L-serine → Phosphate + L-Serine in the cytosol. Phosphoserine phosphatase (L-serine) (EC 3.1.3.3), encoded by NL_bin_38_GM001217. Rhea 21208, 21209; KEGG R00582; MetaNetX MNXR103260.
- L-Serine + 5,6,7,8-Tetrahydrofolate ⇌ Glycine + H2O + 5,10-Methylenetetrahydrofolate in the cytosol. Glycine hydroxymethyltransferase, reversible (EC 2.1.2.1), encoded by NL_bin_38_GM000652. Rhea 15481, 15482; KEGG R00945; MetaNetX MNXR100142.
- Acetyl-CoA + Glycine ⇌ L-2-Amino-3-oxobutanoate + CoA in the cytosol. Glycine C-acetyltransferase (EC 2.3.1.29, 2.3.1.37), encoded by NL_bin_38_GM000228 or NL_bin_38_GM001708. Rhea 20736, 20737; KEGG R00371; MetaNetX MNXR100313.
- L-Serine → Ammonium + Pyruvate in the cytosol. L-serine deaminase (EC 4.3.1.15, 4.3.1.17, 4.3.1.19), encoded by NL_bin_38_GM001460 or NL_bin_38_GM001467 or (NL_bin_38_GM001459 and NL_bin_38_GM001460). Rhea 19169, 19170; KEGG R00220, R00223; MetaNetX MNXR104339.
- H2O + O2 + Sarcosine → Formaldehyde + Glycine + Hydrogen peroxide in the cytosol. Sarcosine oxidase (EC 1.5.3.1), no gene assigned. Rhea 13313, 13314; KEGG R00610; MetaNetX MNXR104272.
- NAD+ + L-Threonine → L-2-Amino-3-oxobutanoate + H+ + NADH in the cytosol. L-threonine dehydrogenase (EC 1.1.1.103), encoded by NL_bin_38_GM001709. Rhea 13161, 13162; KEGG R01465; MetaNetX MNXR103402.

Genes: NL_bin_38_GM000652, NL_bin_38_GM000228, NL_bin_38_GM001708, NL_bin_38_GM001378, NL_bin_38_GM000102, NL_bin_38_GM000900, NL_bin_38_GM000101, NL_bin_38_GM001217, NL_bin_38_GM001460, NL_bin_38_GM001467, NL_bin_38_GM001459, NL_bin_38_GM001709